AGORA2 Plesiomonas shigelloides 302 73, a genome-scale metabolic model of Plesiomonas shigelloides 302 73: subsystems with one or two reactions
Reactions are grouped by the subsystem they have in other AGORA2 strains.

1. 4 hydroxybenzoate carboxy lyase phenol forming
   4-hydroxybenzoate + proton <=> Carbon dioxide + Phenol  (cytoplasm)
   Genes: g.31988.CDS.3241 or g.31988.CDS.1740
2. 4-Nitrophenyl phosphate phosphohydrolase, EC 3.1.3.1, 3.1.3.2, 3.1.3.41
   4-nitrophenyl phosphate(2-) + Water => proton + hydrogenphosphate + 4-Hydroxynitrobenzene, p-Nitrophenol  (cytoplasm)
   Genes: g.31988.CDS.320
Subsystem: Aminobenzoate degradation

1. 2 aminoethylphosphonate pyruvate transaminase, EC 2.6.1.37
   (2-Aminoethyl)phosphonate + Pyruvate => L-alanine + Phosphonoacetaldehyde  (cytoplasm)
   Genes: g.31988.CDS.1190
Subsystem: Phosphonate and phosphinate metabolism

1. formaldehyde dehydrogenase, EC 1.1.1, 1.1.1.284
   hydroxymethylglutathione + Nicotinamide adenine dinucleotide <=> S-formylglutathionate(1-) + proton + Nicotinamide adenine dinucleotide - reduced  (cytoplasm)
   Genes: g.31988.CDS.1301
2. S-(hydroxymethyl)glutathione:NADP+ oxidoreductase, EC 1.1.1.284
   S-(hydroxymethyl)glutathione(1-) + Nicotinamide adenine dinucleotide phosphate <=> S-formylglutathionate(1-) + proton + Nicotinamide adenine dinucleotide phosphate - reduced  (cytoplasm)
   Genes: g.31988.CDS.1301
Subsystem: Methane metabolism

1. Glucose-1-Phosphate Thymidylyltransferase, EC 2.7.7.24
   dTTP + D-Glucose 1-phosphate + proton => dTDP-glucose(2-) + Diphosphate  (cytoplasm)
   Genes: g.31988.CDS.1042
2. DTDPglucose 4, 6-Dehydratase, EC 4.2.1.46
   dTDP-glucose(2-) => dTDP-4-dehydro-6-deoxy-alpha-D-glucose(2-) + Water  (cytoplasm)
   Genes: g.31988.CDS.2072 or g.31988.CDS.1679
Subsystem: Nucleotide sugar metabolism

1. B-galactosidase (Lactulose)
   Water + Lactulose => D-Fructose + D-Galactose  (cytoplasm)
   Genes: 1315976.3.1579_12.peg
Subsystem: Heparan sulfate degradation

1. galactarate dehydratase, EC 4.2.1.42
   D-Galactarate => 5-Dehydro-4-deoxy-D-glucarate + Water  (cytoplasm)
   Genes: g.31988.CDS.2072 or g.31988.CDS.1679
Subsystem: Ascorbate and aldarate metabolism

1. glutamyl-tRNA reductase, EC 1.2.1.70
   L-Glutamyl-tRNA(Glu) + proton + Nicotinamide adenine dinucleotide phosphate - reduced => L-Glutamate 1-semialdehyde + Nicotinamide adenine dinucleotide phosphate + tRNA (Glu)  (cytoplasm)
   Genes: g.31988.CDS.729
2. Glutamyl-tRNA synthetase, EC 6.1.1.17
   ATP + L-glutamate + tRNA (Glu) => AMP + L-Glutamyl-tRNA(Glu) + Diphosphate  (cytoplasm)
   Genes: g.31988.CDS.1095
Subsystem: tRNA Charging

1. Carboxylic Acid Dissociation, EC 4.2.1.1
   Carbon dioxide + Water <=> proton + Bicarbonate  (cytoplasm)
   Genes: g.31988.CDS.982
2. Peroxidase (Multiple Substrates), EC 1.11.1.21, 1.11.1.6, 1.11.1.7
   Hydrogen peroxide + methanol => formaldehyde + 2 Water  (cytoplasm)
   Genes: g.31988.CDS.1206 or g.31988.CDS.1649 or g.31988.CDS.1206
Subsystem: Miscellaneous

1. isochorismatase, EC 3.3.2.1
   Water + Isochorismate => 2,3-Dihydro-2,3-dihydroxybenzoate + Pyruvate  (cytoplasm)
   Genes: g.31988.CDS.556
Subsystem: Biosynthesis of siderophore group nonribosomal peptides

1. Sialidase, Cytosol (Neu2)
   GT1b + Water => N-acetylneuraminate + GD1b  (cytoplasm)
   Genes: g.31988.CDS.3116
Subsystem: O-glycan degradation

1. nitric oxide dioxygenase, EC 1.14.12.17
   Nicotinamide adenine dinucleotide - reduced + 2 Nitric oxide + 2 O2 => proton + Nicotinamide adenine dinucleotide + 2 Nitrate  (cytoplasm)
   Genes: 1315976.3.3033_87.peg
2. nitric oxide dioxygenase, EC 1.14.12.17
   Nicotinamide adenine dinucleotide phosphate - reduced + 2 Nitric oxide + 2 O2 => proton + Nicotinamide adenine dinucleotide phosphate + 2 Nitrate  (cytoplasm)
   Genes: 1315976.3.3033_87.peg
Subsystem: Nitrogen metabolism

1. 3-oxoadipate enol-lactone hydrolase, EC 3.1.1.24
   5-Oxo-4,5-dihydrofuran-2-acetate + Water => 3-Oxoadipate + proton  (cytoplasm)
   Genes: g.31988.CDS.196
Subsystem: Benzoate degradation

1. phosphonoacetaldehyde hydrolase, EC 3.11.1.1
   Water + Phosphonoacetaldehyde => Acetaldehyde + hydrogenphosphate  (cytoplasm)
   Genes: g.31988.CDS.1641
Subsystem: Aminophosphonate metabolism

1. (R)-Pantetheine Amidohydrolase, EC 3.5.1.92
   Water + pantetheine => cysteaminium + (R)-Pantothenate  (cytoplasm)
   Genes: g.31988.CDS.1826
2. ATP:Pantothenate 4-Phosphotransferase, EC 2.7.1.33
   N-[(R)-pantothenoyl]-L-cysteinate + ATP <=> N-((R)-4-Phosphopantothenoyl)-L-cysteine + ADP + proton  (cytoplasm)
   Genes: g.31988.CDS.3164
Subsystem: CoA catabolism

1. Inorganic Diphosphatase, EC 3.6.1.1
   Water + Diphosphate => proton + 2 hydrogenphosphate  (cytoplasm)
   Genes: g.31988.CDS.3091 or g.31988.CDS.3247
Subsystem: Oxidative phosphorylation

1. NADPH protein-disulfide oxidoreductase
   Nicotinamide adenine dinucleotide phosphate + Protein dithiol <=> proton + Nicotinamide adenine dinucleotide phosphate - reduced + Protein disulfide  (cytoplasm)
   Genes: g.31988.CDS.2921
2. Peptide-methionine thioredoxin-disulfide S-oxidoreductase
   Water + Peptide-L-methionine + Oxidized thioredoxin <=> Peptide-L-methionine (R)-S-oxide + Reduced thioredoxin  (cytoplasm)
   Genes: g.31988.CDS.2651
Subsystem: Others

1. Retinol Dehydrogenase (All-Trans), EC 1.1.1.1, 1.1.1.105
   Nicotinamide adenine dinucleotide + All-trans-Retinol <=> proton + Nicotinamide adenine dinucleotide - reduced + All-trans-Retinal  (cytoplasm)
   Genes: g.31988.CDS.1828 or g.31988.CDS.315
Subsystem: Vitamin A metabolism

1. RE1944, EC 2.3.1.65
   ATP + Lipoate <=> lipoyl-AMP(1-) + Diphosphate  (cytoplasm)
   Genes: g.31988.CDS.2831
Subsystem: Lipoate metabolism

1. Sedoheptulose 1,7-bisphosphate 1-phosphohydrolase
   Water + Sedoheptulose 1,7-bisphosphate => hydrogenphosphate + Sedoheptulose 7-phosphate  (cytoplasm)
   Genes: g.31988.CDS.2220
Subsystem: Carbon fixation in photosynthetic organisms

1. Se-Adenosylselenohomocysteine Hydrolase, EC 3.3.1.1
   Water + Se-Adenosylselenohomocysteine => Adenosine + Selenohomocysteine  (cytoplasm)
   Genes: g.31988.CDS.556
2. Selenophosphate Synthase, EC 2.7.9.3
   ATP + Water + Selenide => AMP + hydrogenphosphate + Selenophosphate  (cytoplasm)
   Genes: g.31988.CDS.1926
Subsystem: Selenoamino acid metabolism

1. Steryl-Sulfatase, EC 3.1.6.2
   3beta-hydroxyandrost-5-en-17-one 3-sulfate(1-) + Water => 3beta-hydroxyandrost-5-en-17-one + proton + sulfate  (cytoplasm)
   Genes: g.31988.CDS.857
Subsystem: Steroid metabolism

1. Alcohol Dehydrogenase Bile Acid Biosynthesis
   Nicotinamide adenine dinucleotide + 5beta-cholestane-3alpha,7alpha,26-triol <=> proton + Nicotinamide adenine dinucleotide - reduced + 3alpha,7alpha-dihydroxy-5beta-cholestan-26-al  (cytoplasm)
   Genes: g.31988.CDS.1828 or g.31988.CDS.315
Subsystem: Bile acid synthesis